Murein Recycling in Escherichia coli M8 (genome 1392854.3)
Subsystem of BiGGr 1392854_3, a genome-scale metabolic model of Escherichia coli M8 (genome 1392854.3). It holds 5 reactions and 5 genes.
The model file names no subsystems; reactions are grouped by the subsystem or pathway that their identifiers have in BiGG, VMH, KEGG or MetaCyc, so a group may be only a fragment of its pathway.

reaction | equation | compartment | EC | gene rule | PMID
N-acetylglucosamine kinase | N-acetyl-D-glucosamine + ATP(4-) → N-acetyl-D-glucosamine 6-phosphate(2-) + ADP(3-) + hydron | cytosol | 2.7.1.59 | MCKOFHNF_01248 | -
L-alanyl-gamma-glutamate epimerase | L-alanyl-D-glutamate(1-) ⇌ L-alanyl-L-glutamate(1-) | cytosol | 5.1.1.20 | MCKOFHNF_01562 | -
L-alanyl-gamma-L-glutamate peptidase | L-alanyl-L-glutamate(1-) + H2O → L-alanine + L-glutamate(1-) | cytosol | 3.4.13.18 | MCKOFHNF_00319 | -
1,6-anhydrous-N-Acetylmuramate kinase | 1,6-anhydro-N-acetyl-beta-muramate + ATP(4-) + H2O → N-acetyl-beta-muramate 6-phosphate + ADP(3-) + hydron | cytosol | - | MCKOFHNF_01823 | -
D-alanine-D-alanine dipeptidase | D-alanyl-D-alanine zwitterion + H2O → 2 D-alanine | cytosol | 3.4.13.22 | MCKOFHNF_01693 | -